Pyruvate metabolism in an organism or community that the file does not name
Subsystem of ecoli_isobutanol (extrevaro/StrainDesignPipeline), a genome-scale metabolic model of an organism or community that the file does not name. It holds 10 reactions and 39 genes.
The model file names no subsystems; reactions are grouped by the subsystem or pathway that their identifiers have in BiGG, VMH, KEGG or MetaCyc, so a group may be only a fragment of its pathway.

1. acetate kinase (ACKr), EC 2.7.2.1, 2.7.2.15
   Acetate + ATP ⇌ ADP + Acetyl_phosphate  (cytosol)
   Genes: ECW_m3384 or ECW_m2485 or ECW_m2023

2. phosphotransacetylase (PTAr), EC 2.3.1.8
   Phosphate + Acetyl_CoA ⇌ Acetyl_phosphate + Coenzyme_A  (cytosol)
   Genes: ECW_m2486 or ECW_m2677

3. acetaldehyde dehydrogenase acetylating (ACALD), EC 1.2.1.10
   Coenzyme_A + Nicotinamide adenine dinucleotide + Acetaldehyde ⇌ H+ + Nicotinamide adenine dinucleotide reduced + Acetyl_CoA  (cytosol)
   Genes: ECW_m0429 or ECW_m1331

4. acetyl CoA synthetase (ACS), EC 6.2.1.1
   Acetate + Coenzyme_A + ATP → Acetyl_CoA + AMP + Diphosphate  (cytosol)
   Genes: ECW_m4435

5. pyruvate formate lyase (PFL), EC 2.3.1.54
   Coenzyme_A + Pyruvate → Formate + Acetyl_CoA  (cytosol)
   Genes: (ECW_m1012 and ECW_m1013 and ECW_m2808) or (ECW_m1012 and ECW_m1013) or (ECW_m1012 and ECW_m3383) or (ECW_m4307 and ECW_m4308)

6. Pyruvate synthase (POR5)
   2 Flavodoxin semi oxidized + Pyruvate + Coenzyme_A → 2 Flavodoxin reduced + H+ + Acetyl_CoA + CO2  (cytosol)
   Genes: (ECW_m1511 and ECW_m0737) or (ECW_m1511 and ECW_m3148) Closed in the default model.

7. alcohol dehydrogenase ethanol (ALCD2x), EC 1.1.1.1, 1.1.1.71
   Nicotinamide adenine dinucleotide + Ethanol ⇌ H+ + Nicotinamide adenine dinucleotide reduced + Acetaldehyde  (cytosol)
   Genes: ECW_m0434 or ECW_m1606 or ECW_m1331

8. Formate hydrogen lyase (FHL)
   CO2 + H2 → H+ + Formate  (cytosol)
   Genes: (ECW_m4445 and ECW_m2704 and ECW_m2705 and ECW_m2706 and ECW_m2707 and ECW_m2708 and ECW_m2709 and ECW_m2710 and ECW_m2711 and ECW_m2712 and ECW_m2713) or (ECW_m4445 and ECW_m2920 and ECW_m2921 and ECW_m2922 and ECW_m2923 and ECW_m2924 and ECW_m2925) Closed in the default model.

9. D lactate dehydrogenase (LDH_D), EC 1.1.1.28
   D_Lactate + Nicotinamide adenine dinucleotide ⇌ H+ + Nicotinamide adenine dinucleotide reduced + Pyruvate  (cytosol)
   Genes: ECW_m2335 or ECW_m1514

10. oxaloacetate decarboxylase (OAADC), EC 1.1.1.38, 1.1.1.40, 4.1.1.3
   H+ + Oxaloacetate → CO2 + Pyruvate  (cytosol)
   Genes: ECW_m2024

Genes: ECW_m0429, ECW_m1331, ECW_m3384, ECW_m2485, ECW_m2023, ECW_m4435, ECW_m0434, ECW_m1606, ECW_m4445, ECW_m2704, ECW_m2705, ECW_m2706, ECW_m2707, ECW_m2708, ECW_m2709, ECW_m2710, ECW_m2711, ECW_m2712, ECW_m2713, ECW_m2920, ECW_m2921, ECW_m2922, ECW_m2923, ECW_m2924, ECW_m2925, ECW_m2335, ECW_m1514, ECW_m2024, ECW_m1012, ECW_m1013, ECW_m2808, ECW_m3383, ECW_m4307, ECW_m4308, ECW_m1511, ECW_m0737, ECW_m3148, ECW_m2486, ECW_m2677